# alpha-Linolenic acid metabolism - Streptomyces sp. 71268
KEGG pathway strz00592
Organism: Streptomyces sp. 71268 (Prokaryotes > Bacteria > Actinomycetota > Streptomyces)
The steps and any description are KEGG's general ones. This genome's genes are matched to them by orthology.
Only part of this genome's gene assignments is listed here.
Class: Metabolism > Lipid metabolism

Reactions:
* OPC8-CoA => trans-2-Enoyl-OPC8-CoA. OPC8-CoA + FAD <=> trans-2-Enoyl-OPC8-CoA + FADH2 (R07888, EC 1.3.3.6). Catalysed by acyl-CoA oxidase: OYE22_09315.
* OPC6-CoA => trans-2-Enoyl-OPC6-CoA. OPC6-CoA + FAD <=> trans-2-Enoyl-OPC6-CoA + FADH2 (R07892, EC 1.3.3.6). Catalysed by acyl-CoA oxidase: OYE22_09315.
* OPC4-CoA => trans-2-Enoyl-OPC4-CoA. OPC4-CoA + FAD <=> trans-2-Enoyl-OPC4-CoA + FADH2 (R07896, EC 1.3.3.6). Catalysed by acyl-CoA oxidase: OYE22_09315.
